Lactobacillus satsumensis DSM 16230 = JCM 12392 (Tjmoutinho/Lactobacillus): Butanoate metabolism
Organism: Liquorilactobacillus satsumensis DSM 16230 = JCM 12392
3 reactions and 5 genes.
The model file names no subsystems; reactions are grouped by the subsystem or pathway that their identifiers have in BiGG, VMH, KEGG or MetaCyc, so a group may be only a fragment of its pathway.

1. (R,R)-Butane-2,3-diol:NAD+ oxidoreductase (rxn02112_c), EC 1.1.1.4
   NAD + BDOH <-> NADH + H+ + ACTN  (cytosol)
   Genes: 1423801_._3_._peg_._2414

2. (R)-Acetoin racemase (rxn02115_c), EC 5.1.2.4
   ACTN <-> (S)-Acetoin  (cytosol)
   Genes: 1423801_._3_._peg_._1984 or 1423801_._3_._peg_._1985 or 1423801_._3_._peg_._2342 or 1423801_._3_._peg_._2343

3. Acetoin:NAD+ oxidoreductase (rxn01685_c), EC 1.1.1.-, 1.1.1.304, 1.1.1.5
   NAD + ACTN <-> NADH + H+ + DTYL  (cytosol)
   Genes: 1423801_._3_._peg_._2414